Glycerophospholipid metabolism in Mycobacterium avium subsp. hominissuis
Subsystem of 439334.678 (emmamglass/ProbioticsAndWomensHealth), a genome-scale metabolic model of Mycobacterium avium subsp. hominissuis. It holds 20 reactions and 21 genes.
The model file names no subsystems; reactions are grouped by the subsystem or pathway that their identifiers have in BiGG, VMH, KEGG or MetaCyc, so a group may be only a fragment of its pathway.
The model names genes by KEGG entries, such as mav:MAV_4713. These are probably homologs, not this organism's own genes.

- ps_BS + H+ <-> Phosphatidylethanolamine + CO2 in the cytosol. Phsophatidyl-L-serine carboxy-lyase (EC 4.1.1.65), encoded by mav:MAV_4713 or tpar:AV541_04870.
- S-Adenosyl-L-methionine + Phosphatidylethanolamine <-> Phosphatidyl-N-methylethanolamine + S-Adenosyl-homocysteine + H+ in the cytosol. S-Adenosyl-L-methionine:phosphatidylethanolamine N-methyltransferase (EC 2.1.1.17), encoded by pfla:Pflav_037850 or chri:DK842_09400.
- Phosphatidyl-N-dimethylethanolamine + S-Adenosyl-L-methionine <-> Lecithin + S-Adenosyl-homocysteine + H+ in the cytosol. S-Adenosyl-L-Methionine:Phosphatidyl-N-Dimethylethanolamine N-Methyltransferase (EC 2.1.1.71), encoded by pfla:Pflav_037850 or chri:DK842_09400.
- S-Adenosyl-L-methionine + Phosphatidyl-N-methylethanolamine <-> S-Adenosyl-homocysteine + H+ + Phosphatidyl-N-dimethylethanolamine in the cytosol. Phosphatidyl-N-Methylethanolamine N-Methyltransferase (EC 2.1.1.71), encoded by pfla:Pflav_037850 or chri:DK842_09400.
- H2O + Lecithin <-> H+ + Choline + 1,2-diacyl-sn-glycerol 3-phosphate in the cytosol. Phosphatidylcholine phosphatidohydrolase (EC 3.1.4.4), encoded by rsq:Rsph17025_1702 or eba:ebA6946 or ppul:RO07_21795 or bpx:BUPH_00174.
- H2O + Phosphatidylethanolamine <-> 1,2-diacyl-sn-glycerol 3-phosphate + H+ + Aminoethanol in the cytosol. Phosphatidylethanolamine phosphatidohydrolase (EC 3.1.4.4), encoded by rsq:Rsph17025_1702 or eba:ebA6946 or ppul:RO07_21795 or bpx:BUPH_00174.
- CTP + 1,2-diacyl-sn-glycerol 3-phosphate <-> PPi + CDP-diacylglycerol in the cytosol. CTP:phosphatidate cytidyltransferase (EC 2.7.7.41), encoded by mpa:MAP_2944c.
- CDP-diacylglycerol + Glycerol-3-phosphate <-> Phosphatidylglycerophosphate + CMP + H+ in the cytosol. CDPdiacylglycerol:sn-glycerol-3-phosphate 3-phosphatidyltransferase (EC 2.7.8.5), encoded by mpa:MAP_2714c or mav:MAV_3637.
- Phosphatidylglycerol + CDP-diacylglycerol <-> Cardiolipin + CMP + H+ in the cytosol. Cdp-Diacylglycerol:Phosphatidylglycerol 3-Phosphatidyltransferase (EC 2.7.8.-), encoded by mao:MAP4_2304.
- 2 Phosphatidylglycerol <-> Glycerol + Cardiolipin in the cytosol. cardiolipin synthase (EC 2.7.8.-), encoded by xph:XppCFBP6546_13635.
- L-1-Lysophosphatidylethanolamine + H2O <-> Carboxylic acid + H+ + Glycerophosphoethanolamine in the cytosol. L-2-Lysophosphatidylethanolamine aldehydohydrolase (EC 3.1.1.5), encoded by aym:YM304_37040.
- L-2-Lysophosphatidylethanolamine + H2O <-> Carboxylic acid + H+ + Glycerophosphoethanolamine in the cytosol. 1-Acyl-sn-glycero-3-phosphoethanolamine aldehydohydrolase (EC 3.1.1.5), encoded by aym:YM304_37040.
- 2-Lysolecithin + H2O <-> Carboxylic acid + H+ + Glycerophosphocholine in the cytosol. 2-Lysophosphatidylcholine Acylhydrolase (EC 3.1.1.5), encoded by aym:YM304_37040.
- Glycerophosphocholine + H2O -> Choline + H+ + Glycerol-3-phosphate in the cytosol. Sn-Glycero-3-Phosphocholine Glycerophosphohydrolase (EC 3.1.4.2, 3.1.4.46), encoded by dva:DAD186_20950 or mav:MAV_0576 or mav:MAV_0186.
- FAD + Glycerol-3-phosphate <-> Glycerone-phosphate + FADH2 in the cytosol. RXN-6841 (EC 1.1.5.3, 1.1.99.5), encoded by mav:MAV_2188 or mav:MAV_4278.
- NAD + Glycerol-3-phosphate <-> NADH + H+ + Glycerone-phosphate in the cytosol. 1.1.1.8-RXN (EC 1.1.1.94), encoded by mavi:RC58_03825 or mav:MAV_4577.
- NADP + Glycerol-3-phosphate <-> NADPH + H+ + Glycerone-phosphate in the cytosol. Glycerol-3-Phosphate Dehydrogenase (Nad(P)+)-(Nadp) (EC 1.1.1.94), encoded by mavi:RC58_03825 or mav:MAV_4577.
- CTP + Glycerol-3-phosphate <-> PPi + CDPglycerol in the cytosol. CTP:sn-glycerol-3-phosphate cytidylyltransferase (EC 2.7.7.39), no gene assigned.
- 3-Lysolecithin + H2O <-> H+ + Glycerophosphocholine + Fatty acid in the cytosol. 2-Acyl-sn-glycero-3-phosphocholine acylhydrolase (EC 3.1.1.5), encoded by aym:YM304_37040.
- Glycerophosphoethanolamine + H2O -> Glycerol-3-phosphate + Aminoethanol + H+ in the cytosol. Glycerophosphodiester phosphodiesterase (Glycerophosphoethanolamine) (EC 3.1.4.2, 3.1.4.46), encoded by dva:DAD186_20950 or mav:MAV_0576 or mav:MAV_0186.

Genes: dva:DAD186_20950, mav:MAV_0576, mav:MAV_0186, mav:MAV_4713, tpar:AV541_04870, pfla:Pflav_037850, chri:DK842_09400, mav:MAV_2188, mav:MAV_4278, rsq:Rsph17025_1702, eba:ebA6946, ppul:RO07_21795, bpx:BUPH_00174, mpa:MAP_2714c, mav:MAV_3637, mpa:MAP_2944c, aym:YM304_37040, mavi:RC58_03825, mav:MAV_4577, mao:MAP4_2304, xph:XppCFBP6546_13635